One subsystem of wProt1 (hongzhonglu/digital_cell_course), a genome-scale metabolic model of Saccharomyces cerevisiae S288C: 3162 reactions and 378 genes (part 14 of 18).
The model file names no subsystems; reactions are grouped by the subsystem or pathway that their identifiers have in BiGG, VMH, KEGG or MetaCyc, so a group may be only a fragment of its pathway.

2166. fatty-acid--CoA ligase (tetradecanoate), ER membrane (reversible) (No1)
   0.000792707 prot_P47912 [cytoplasm] + pmet_r_2195_REV [endoplasmic reticulum membrane] → coenzyme A [endoplasmic reticulum membrane] + ATP [endoplasmic reticulum membrane] + myristate [endoplasmic reticulum membrane]
   Genes: FAA4 [YMR246W]

2167. myristate transport, ER membrane-lipid particle
   myristate [endoplasmic reticulum membrane] → myristate [lipid particle]

2168. myristate transport, ER membrane-lipid particle (reversible)
   myristate [lipid particle] → myristate [endoplasmic reticulum membrane]

2169. myristate transport, cytoplasm-ER membrane (reversible)
   myristate [endoplasmic reticulum membrane] → myristate [cytoplasm]

2170. fatty acid transport
   myristate [cytoplasm] → myristate [peroxisome]

2171. fatty acid transport (reversible)
   myristate [peroxisome] → myristate [cytoplasm]

2172. myristate transport, cytoplasm-ER membrane
   myristate [cytoplasm] → myristate [endoplasmic reticulum membrane]

2173. myristate (n-C14:0) transport (reversible)
   myristate [cytoplasm] → myristate [extracellular]

2174. myristate (n-C14:0) transport
   myristate [extracellular] → myristate [cytoplasm]

2175. fatty-acid--CoA ligase (tetradecanoate), ER membrane (reversible) (No2)
   0.000792707 prot_P30624 [cytoplasm] + pmet_r_2195_REV [endoplasmic reticulum membrane] → coenzyme A [endoplasmic reticulum membrane] + ATP [endoplasmic reticulum membrane] + myristate [endoplasmic reticulum membrane]
   Genes: FAA1 [YOR317W]

2176. fatty-acid--CoA ligase (hexadecanoate), ER membrane (reversible) (No1)
   0.000792707 prot_P47912 [cytoplasm] + pmet_r_2196_REV [endoplasmic reticulum membrane] → coenzyme A [endoplasmic reticulum membrane] + ATP [endoplasmic reticulum membrane] + palmitate [endoplasmic reticulum membrane]
   Genes: FAA4 [YMR246W]

2177. fatty-acid--CoA ligase (hexadecanoate), ER membrane (reversible) (No2)
   0.000792707 prot_P30624 [cytoplasm] + pmet_r_2196_REV [endoplasmic reticulum membrane] → coenzyme A [endoplasmic reticulum membrane] + ATP [endoplasmic reticulum membrane] + palmitate [endoplasmic reticulum membrane]
   Genes: FAA1 [YOR317W]

2178. fatty-acid--CoA ligase (hexadecenoate), ER membrane (reversible) (No1)
   0.000792707 prot_P47912 [cytoplasm] + pmet_r_2197_REV [endoplasmic reticulum membrane] → coenzyme A [endoplasmic reticulum membrane] + ATP [endoplasmic reticulum membrane] + palmitoleate [endoplasmic reticulum membrane]
   Genes: FAA4 [YMR246W]

2179. fatty-acid--CoA ligase (hexadecenoate), ER membrane (reversible) (No2)
   0.000792707 prot_P30624 [cytoplasm] + pmet_r_2197_REV [endoplasmic reticulum membrane] → coenzyme A [endoplasmic reticulum membrane] + ATP [endoplasmic reticulum membrane] + palmitoleate [endoplasmic reticulum membrane]
   Genes: FAA1 [YOR317W]

2180. fatty-acid--CoA ligase (octadecanoate), ER membrane (reversible) (No1)
   0.000792707 prot_P47912 [cytoplasm] + pmet_r_2198_REV [endoplasmic reticulum membrane] → coenzyme A [endoplasmic reticulum membrane] + ATP [endoplasmic reticulum membrane] + stearate [endoplasmic reticulum membrane]
   Genes: FAA4 [YMR246W]

2181. fatty-acid--CoA ligase (octadecanoate), ER membrane (reversible) (No2)
   0.000792707 prot_P30624 [cytoplasm] + pmet_r_2198_REV [endoplasmic reticulum membrane] → coenzyme A [endoplasmic reticulum membrane] + ATP [endoplasmic reticulum membrane] + stearate [endoplasmic reticulum membrane]
   Genes: FAA1 [YOR317W]

2182. fatty-acid--CoA ligase (octadecenoate), ER membrane (reversible) (No1)
   0.000792707 prot_P47912 [cytoplasm] + pmet_r_2199_REV [endoplasmic reticulum membrane] → coenzyme A [endoplasmic reticulum membrane] + ATP [endoplasmic reticulum membrane] + oleate [endoplasmic reticulum membrane]
   Genes: FAA4 [YMR246W]

2183. fatty-acid--CoA ligase (octadecenoate), ER membrane (reversible) (No2)
   0.000792707 prot_P30624 [cytoplasm] + pmet_r_2199_REV [endoplasmic reticulum membrane] → coenzyme A [endoplasmic reticulum membrane] + ATP [endoplasmic reticulum membrane] + oleate [endoplasmic reticulum membrane]
   Genes: FAA1 [YOR317W]

2184. fatty-acid--CoA ligase (tetradecanoate), lipid particle (reversible) (No1)
   0.000792707 prot_P47912 [cytoplasm] + pmet_r_2201_REV [lipid particle] → coenzyme A [lipid particle] + ATP [lipid particle] + myristate [lipid particle]
   Genes: FAA4 [YMR246W]

2185. fatty-acid--CoA ligase (tetradecanoate), lipid particle (reversible) (No2)
   0.000792707 prot_P30624 [cytoplasm] + pmet_r_2201_REV [lipid particle] → coenzyme A [lipid particle] + ATP [lipid particle] + myristate [lipid particle]
   Genes: FAA1 [YOR317W]

2186. fatty-acid--CoA ligase (hexadecanoate), lipid particle (reversible) (No1)
   0.000792707 prot_P47912 [cytoplasm] + pmet_r_2202_REV [lipid particle] → coenzyme A [lipid particle] + ATP [lipid particle] + palmitate [lipid particle]
   Genes: FAA4 [YMR246W]

2187. fatty-acid--CoA ligase (hexadecanoate), lipid particle (reversible) (No2)
   0.000792707 prot_P30624 [cytoplasm] + pmet_r_2202_REV [lipid particle] → coenzyme A [lipid particle] + ATP [lipid particle] + palmitate [lipid particle]
   Genes: FAA1 [YOR317W]

2188. fatty-acid--CoA ligase (hexadecenoate), lipid particle (reversible) (No1)
   0.000792707 prot_P47912 [cytoplasm] + pmet_r_2203_REV [lipid particle] → coenzyme A [lipid particle] + ATP [lipid particle] + palmitoleate [lipid particle]
   Genes: FAA4 [YMR246W]

2189. fatty-acid--CoA ligase (hexadecenoate), lipid particle (reversible) (No2)
   0.000792707 prot_P30624 [cytoplasm] + pmet_r_2203_REV [lipid particle] → coenzyme A [lipid particle] + ATP [lipid particle] + palmitoleate [lipid particle]
   Genes: FAA1 [YOR317W]

2190. fatty-acid--CoA ligase (octadecanoate), lipid particle (reversible) (No1)
   0.000792707 prot_P47912 [cytoplasm] + pmet_r_2204_REV [lipid particle] → coenzyme A [lipid particle] + ATP [lipid particle] + stearate [lipid particle]
   Genes: FAA4 [YMR246W]

2191. fatty-acid--CoA ligase (octadecanoate), lipid particle (reversible) (No2)
   0.000792707 prot_P30624 [cytoplasm] + pmet_r_2204_REV [lipid particle] → coenzyme A [lipid particle] + ATP [lipid particle] + stearate [lipid particle]
   Genes: FAA1 [YOR317W]

2192. fatty-acid--CoA ligase (octadecenoate), lipid particle (reversible) (No1)
   0.000792707 prot_P47912 [cytoplasm] + pmet_r_2205_REV [lipid particle] → coenzyme A [lipid particle] + ATP [lipid particle] + oleate [lipid particle]
   Genes: FAA4 [YMR246W]

2193. fatty-acid--CoA ligase (octadecenoate), lipid particle (reversible) (No2)
   0.000792707 prot_P30624 [cytoplasm] + pmet_r_2205_REV [lipid particle] → coenzyme A [lipid particle] + ATP [lipid particle] + oleate [lipid particle]
   Genes: FAA1 [YOR317W]

2194. Cytochrome c apocytochrome-c-lyase (reversible) (No1)
   4.14594e-08 prot_P06182 [cytoplasm] + pmet_r_4152_REV [mitochondrion] → Cytochrome c [mitochondrion]
   Genes: CYC3 [YAL039C]

2195. Cytochrome c apocytochrome-c-lyase (reversible) (No2)
   4.14594e-08 prot_Q00873 [cytoplasm] + pmet_r_4152_REV [mitochondrion] → Cytochrome c [mitochondrion]
   Genes: CYT2 [YKL087C]

2196. Methionine aminopeptidase 2 (MAP 2) (MetAP 2) (EC 3.4.11.18) (Peptidase M) (reversible) (No1)
   1.17702e-05 prot_P38174 [cytoplasm] + pmet_r_4156_REV [vacuole] → H2O [vacuole] + Met-Ala [vacuole]
   Genes: MAP2 [YBL091C]

2197. Met-Ala transport via proton symport (cytosol to vacuole) (reversible)
   H+ [vacuole] + Met-Ala [vacuole] → H+ [cytoplasm] + Met-Ala [cytoplasm]

2198. Met-Ala transport via proton symport (cytosol to vacuole)
   H+ [cytoplasm] + Met-Ala [cytoplasm] → H+ [vacuole] + Met-Ala [vacuole]

2199. Met-Ala transport via proton symport (extracellular to cytosol) (reversible)
   H+ [cytoplasm] + Met-Ala [cytoplasm] → H+ [extracellular] + Met-Ala [extracellular]

2200. Met-Ala transport via proton symport (extracellular to cytosol)
   H+ [extracellular] + Met-Ala [extracellular] → H+ [cytoplasm] + Met-Ala [cytoplasm]

2201. Methionine aminopeptidase 2 (MAP 2) (MetAP 2) (EC 3.4.11.18) (Peptidase M) (reversible) (No2)
   1.17702e-05 prot_Q01662 [cytoplasm] + pmet_r_4156_REV [vacuole] → H2O [vacuole] + Met-Ala [vacuole]
   Genes: MAP1 [YLR244C]

2202. superoxide:superoxide oxidoreductase (reversible) (No1)
   hydrogen peroxide [mitochondrion] + oxygen [mitochondrion] + 2.77778e-09 prot_P00447 [cytoplasm] → 2 H+ [mitochondrion] + 2 superoxide [mitochondrion]
   Genes: SOD2 [YHR008C]

2203. superoxide:superoxide oxidoreductase (No1)
   2 H+ [mitochondrion] + 2 superoxide [mitochondrion] + 2.77778e-09 prot_P00447 [cytoplasm] → hydrogen peroxide [mitochondrion] + oxygen [mitochondrion]
   Genes: SOD2 [YHR008C]

2204. S-Adenosyl-L-methionine:histone-L-lysine N6-methyltransferase (reversible) (No1)
   0.00730994 prot_P38827 [cytoplasm] + pmet_r_4193_REV [nucleus] → S-adenosyl-L-methionine [nucleus] + L-lysine-[histone] [nucleus]
   Genes: SET1 [YHR119W]

2205. S-Adenosyl-L-methionine:histone-L-lysine N6-methyltransferase (reversible) (No2)
   0.00730994 prot_Q04089 [cytoplasm] + pmet_r_4193_REV [nucleus] → S-adenosyl-L-methionine [nucleus] + L-lysine-[histone] [nucleus]
   Genes: DOT1 [YDR440W]

2206. S-Adenosyl-L-methionine:histone-L-lysine N6-methyltransferase (reversible) (No3)
   0.00730994 prot_P46995 [cytoplasm] + pmet_r_4193_REV [nucleus] → S-adenosyl-L-methionine [nucleus] + L-lysine-[histone] [nucleus]
   Genes: SET2 [YJL168C]

2207. NADH:ferricytochrome-b5 oxidoreductase (reversible) (No1)
   9.25926e-07 prot_P38626 [cytoplasm] + pmet_r_4196_REV [endoplasmic reticulum] → NADH [endoplasmic reticulum] + 2 Ferricytochrome b5 [endoplasmic reticulum]
   Genes: CBR1 [YIL043C]

2208. NADH:ferricytochrome-b5 oxidoreductase (reversible) (No2)
   9.25926e-07 prot_Q12746 [cytoplasm] + pmet_r_4196_REV [endoplasmic reticulum] → NADH [endoplasmic reticulum] + 2 Ferricytochrome b5 [endoplasmic reticulum]
   Genes: PGA3 [YML125C]

2209. NADH-cytochrome b5 reductase 1 (EC 1.6.2.2) (Microsomal cytochrome b reductase) (P35) (reversible) (No1)
   9.25926e-07 prot_P38626 [cytoplasm] + pmet_r_4197_REV [mitochondrion] → NADH [mitochondrion] + 2 Ferricytochrome b5 [mitochondrion]
   Genes: CBR1 [YIL043C]

2210. NADH-cytochrome b5 reductase 1 (EC 1.6.2.2) (Microsomal cytochrome b reductase) (P35) (reversible) (No2)
   9.25926e-07 prot_P36060 [cytoplasm] + pmet_r_4197_REV [mitochondrion] → NADH [mitochondrion] + 2 Ferricytochrome b5 [mitochondrion]
   Genes: MCR1 [YKL150W]

2211. NADH-cytochrome b5 reductase 1 (EC 1.6.2.2) (Microsomal cytochrome b reductase) (P35) (reversible) (No3)
   9.25926e-07 prot_Q12746 [cytoplasm] + pmet_r_4197_REV [mitochondrion] → NADH [mitochondrion] + 2 Ferricytochrome b5 [mitochondrion]
   Genes: PGA3 [YML125C]

2212. Broad-range acid phosphatase DET1 (EC 3.1.3.-) (Decreased ergosterol transport protein 1) (reversible) (No1)
   3.80518e-06 prot_Q99288 [cytoplasm] + pmet_r_4225_REV [cytoplasm] → ATP [cytoplasm] + H2O [cytoplasm] + sterols [extracellular]
   Genes: DET1 [YDR051C]

2213. Broad-range acid phosphatase DET1 (EC 3.1.3.-) (Decreased ergosterol transport protein 1) (arm)
   ATP [cytoplasm] + H2O [cytoplasm] + sterols [extracellular] → pmet_r_4225 [cytoplasm]
   Genes: DET1 [YDR051C] or YOL075C

2214. Broad-range acid phosphatase DET1 (EC 3.1.3.-) (Decreased ergosterol transport protein 1) (reversible) (No2)
   3.80518e-06 prot_Q08234 [cytoplasm] + pmet_r_4225_REV [cytoplasm] → ATP [cytoplasm] + H2O [cytoplasm] + sterols [extracellular]
   Genes: YOL075C

2215. Endoplasmic reticulum mannosyl-oligosaccharide 1,2-alpha-mannosidase (EC 3.2.1.113) (ER alpha-1,2-mannosidase) (Man(9)-alpha-mannosidase) (reversible) (No1)
   3.26413e-05 prot_P32906 [cytoplasm] + pmet_r_4271_REV [endoplasmic reticulum] → 4 H2O [endoplasmic reticulum] + G00011 [endoplasmic reticulum]
   Genes: MNS1 [YJR131W]

2216. Endoplasmic reticulum mannosyl-oligosaccharide 1,2-alpha-mannosidase (EC 3.2.1.113) (ER alpha-1,2-mannosidase) (Man(9)-alpha-mannosidase) (reversible) (No2)
   8.09848e-08 prot_Q12205 [cytoplasm] + pmet_r_4271_REV [endoplasmic reticulum] → 4 H2O [endoplasmic reticulum] + G00011 [endoplasmic reticulum]
   Genes: MNL2 [YLR057W]

2217. alpha 1,2-mannosyloligosaccharide alpha-D-mannohydrolase (reversible) (No1)
   3.26413e-05 prot_P32906 [cytoplasm] + pmet_r_4272_REV [endoplasmic reticulum] → H2O [endoplasmic reticulum] + G00011 [endoplasmic reticulum]
   Genes: MNS1 [YJR131W]

2218. alpha 1,2-mannosyloligosaccharide alpha-D-mannohydrolase (reversible) (No2)
   8.09848e-08 prot_Q12205 [cytoplasm] + pmet_r_4272_REV [endoplasmic reticulum] → H2O [endoplasmic reticulum] + G00011 [endoplasmic reticulum]
   Genes: MNL2 [YLR057W]

2219. Fe(II):NADP+ oxidoreductase (reversible) (No1)
   3.37109e-05 prot_Q12209 [cytoplasm] + pmet_r_4275_REV [cytoplasm] → NADPH [cytoplasm] + 2 iron(3+) [extracellular]
   Genes: FRE8 [YLR047C]

2220. Fe(II):NADP+ oxidoreductase (arm)
   NADPH [cytoplasm] + 2 iron(3+) [extracellular] → pmet_r_4275 [cytoplasm]
   Genes: FRE8 [YLR047C] or FRE2 [YKL220C] or FRE1 [YLR214W] or FRE4 [YNR060W] or FRE7 [YOL152W] or FRE3 [YOR381W] or FRE5 [YOR384W]

2221. Fe(II):NADP+ oxidoreductase (reversible) (No2)
   0.000138889 prot_P36033 [cytoplasm] + pmet_r_4275_REV [cytoplasm] → NADPH [cytoplasm] + 2 iron(3+) [extracellular]
   Genes: FRE2 [YKL220C]

2222. Fe(II):NADP+ oxidoreductase (reversible) (No3)
   0.000138889 prot_P32791 [cytoplasm] + pmet_r_4275_REV [cytoplasm] → NADPH [cytoplasm] + 2 iron(3+) [extracellular]
   Genes: FRE1 [YLR214W]

2223. Fe(II):NADP+ oxidoreductase (reversible) (No4)
   0.000138889 prot_P53746 [cytoplasm] + pmet_r_4275_REV [cytoplasm] → NADPH [cytoplasm] + 2 iron(3+) [extracellular]
   Genes: FRE4 [YNR060W]

2224. Fe(II):NADP+ oxidoreductase (reversible) (No5)
   0.000138889 prot_Q12333 [cytoplasm] + pmet_r_4275_REV [cytoplasm] → NADPH [cytoplasm] + 2 iron(3+) [extracellular]
   Genes: FRE7 [YOL152W]

2225. Fe(II):NADP+ oxidoreductase (reversible) (No6)
   0.000138889 prot_Q08905 [cytoplasm] + pmet_r_4275_REV [cytoplasm] → NADPH [cytoplasm] + 2 iron(3+) [extracellular]
   Genes: FRE3 [YOR381W]

2226. Fe(II):NADP+ oxidoreductase (reversible) (No7)
   0.000138889 prot_Q08908 [cytoplasm] + pmet_r_4275_REV [cytoplasm] → NADPH [cytoplasm] + 2 iron(3+) [extracellular]
   Genes: FRE5 [YOR384W]

2227. acyl-CoA:sn-glycerol-3-phosphate 1-O-acyltransferase (reversible) (No1)
   5.31124e-05 prot_Q12385 [cytoplasm] + pmet_r_4277_REV [endoplasmic reticulum] → Acyl-CoA [endoplasmic reticulum] + 1-acyl-sn-glycerol 3-phosphate [endoplasmic reticulum]
   Genes: ICT1 [YLR099C]

2228. acyl-CoA:sn-glycerol-3-phosphate 1-O-acyltransferase (reversible) (No2)
   5.31124e-05 prot_Q06508 [cytoplasm] + pmet_r_4277_REV [endoplasmic reticulum] → Acyl-CoA [endoplasmic reticulum] + 1-acyl-sn-glycerol 3-phosphate [endoplasmic reticulum]
   Genes: LOA1 [YPR139C]

2229. thiosulfate:cyanide sulfurtranserase (reversible) (No1)
   5.14403e-06 prot_Q08686 [cytoplasm] + pmet_r_4326_REV [mitochondrion] → hydrogen cyanide [mitochondrion] + thiosulfate [mitochondrion]
   Genes: TUM1 [YOR251C]

2230. thiosulfate:cyanide sulfurtranserase (reversible) (No2)
   2.0261e-06 prot_Q12305 [cytoplasm] + pmet_r_4326_REV [mitochondrion] → hydrogen cyanide [mitochondrion] + thiosulfate [mitochondrion]
   Genes: RDL1 [YOR285W]

2231. thiosulfate:cyanide sulfurtranserase (reversible) (No3)
   5.14403e-06 prot_Q08742 [cytoplasm] + pmet_r_4326_REV [mitochondrion] → hydrogen cyanide [mitochondrion] + thiosulfate [mitochondrion]
   Genes: RDL2 [YOR286W]

2232. (R)-mevalonate transport
   (R)-mevalonate [extracellular] → (R)-mevalonate [cytoplasm]

2233. (R)-mevalonate transport (reversible)
   (R)-mevalonate [cytoplasm] → (R)-mevalonate [extracellular]

2234. (R,R)-butanediol transport
   (R,R)-2,3-butanediol [cytoplasm] → (R,R)-2,3-butanediol [extracellular]

2235. (R,R)-butanediol transport (reversible)
   (R,R)-2,3-butanediol [extracellular] → (R,R)-2,3-butanediol [cytoplasm]

2236. 3-hexaprenyl-4,5-dihydroxybenzoate transport
   3-hexaprenyl-4,5-dihydroxybenzoic acid [cytoplasm] → 3-hexaprenyl-4,5-dihydroxybenzoic acid [mitochondrion]

2237. 3-hexaprenyl-4,5-dihydroxybenzoate transport (reversible)
   3-hexaprenyl-4,5-dihydroxybenzoic acid [mitochondrion] → 3-hexaprenyl-4,5-dihydroxybenzoic acid [cytoplasm]

2238. 5-formyltetrahydrofolic acid transport
   5-formyltetrahydrofolic acid [extracellular] → 5-formyltetrahydrofolic acid [cytoplasm]

2239. 5-formyltetrahydrofolic acid transport (reversible)
   5-formyltetrahydrofolic acid [cytoplasm] → 5-formyltetrahydrofolic acid [extracellular]

2240. 8-Amino-7-oxononanoate transport
   8-amino-7-oxononanoate [extracellular] + H+ [extracellular] → 8-amino-7-oxononanoate [cytoplasm] + H+ [cytoplasm]
   Genes: BIO5 [YNR056C]

2241. 8-Amino-7-oxononanoate transport (reversible)
   8-amino-7-oxononanoate [cytoplasm] + H+ [cytoplasm] → 8-amino-7-oxononanoate [extracellular] + H+ [extracellular]
   Genes: BIO5 [YNR056C]

2242. choline transport
   choline [extracellular] + H+ [extracellular] → choline [cytoplasm] + H+ [cytoplasm]
   Genes: HNM1 [YGL077C]

2243. Protein PNS1 (pH nine-sensitive protein 1)
   choline [cytoplasm] → choline [extracellular]
   Genes: PNS1 [YOR161C]

2244. Protein PNS1 (pH nine-sensitive protein 1) (reversible)
   choline [extracellular] → choline [cytoplasm]
   Genes: PNS1 [YOR161C]

2245. choline transport (reversible)
   choline [cytoplasm] → choline [cell envelope]

2246. choline transport
   choline [cell envelope] → choline [cytoplasm]

2247. CTP transport
   CMP [mitochondrion] + CTP [cytoplasm] + H+ [cytoplasm] → CMP [cytoplasm] + CTP [mitochondrion] + H+ [mitochondrion]
   Genes: RIM2 [YBR192W]

2248. CTP transport, mitochondrion-mitochondrial membrane
   CTP [mitochondrion] → CTP [mitochondrial membrane]

2249. CTP transport, mitochondrion-mitochondrial membrane (reversible)
   CTP [mitochondrial membrane] → CTP [mitochondrion]

2250. CTP:phosphatidate cytidyltransferase (No1)
   CTP [mitochondrion] + phosphatidate [mitochondrion] + 3.1141e-05 prot_P53230 [cytoplasm] → diphosphate [mitochondrion] + H+ [mitochondrion] + CDP-diacylglycerol [mitochondrion]
   Genes: TAM41 [YGR046W]

2251. CTP:phosphatidate cytidyltransferase (reversible) (No1)
   diphosphate [mitochondrion] + H+ [mitochondrion] + CDP-diacylglycerol [mitochondrion] + 3.1141e-05 prot_P53230 [cytoplasm] → CTP [mitochondrion] + phosphatidate [mitochondrion]
   Genes: TAM41 [YGR046W]

2252. CTP/CMP antiport
   CMP [mitochondrion] + CTP [cytoplasm] + 2 H+ [cytoplasm] → CMP [cytoplasm] + CTP [mitochondrion] + 2 H+ [mitochondrion]
   Genes: RIM2 [YBR192W]

2253. episterol transport
   episterol [extracellular] → episterol [cytoplasm]
   Genes: PDR11 [YIL013C] or AUS1 [YOR011W]

2254. episterol transport, cytoplasm-ER membrane
   episterol [cytoplasm] → episterol [endoplasmic reticulum membrane]

2255. episterol transport, ER membrane-lipid particle
   episterol [endoplasmic reticulum membrane] → episterol [lipid particle]

2256. episterol transport, ER membrane-lipid particle (reversible)
   episterol [lipid particle] → episterol [endoplasmic reticulum membrane]

2257. episterol transport, cytoplasm-ER membrane (reversible)
   episterol [endoplasmic reticulum membrane] → episterol [cytoplasm]

2258. episterol transport (reversible)
   episterol [cytoplasm] → episterol [extracellular]
   Genes: PDR11 [YIL013C] or AUS1 [YOR011W]

2259. ethanolamine transport
   ethanolamine [extracellular] → ethanolamine [cytoplasm]

2260. ethanolamine transport (reversible)
   ethanolamine [cytoplasm] → ethanolamine [extracellular]

2261. fecosterol transport
   fecosterol [extracellular] → fecosterol [cytoplasm]
   Genes: PDR11 [YIL013C] or AUS1 [YOR011W]

2262. fecosterol transport, cytoplasm-ER membrane
   fecosterol [cytoplasm] → fecosterol [endoplasmic reticulum membrane]

2263. fecosterol transport, ER membrane-lipid particle
   fecosterol [endoplasmic reticulum membrane] → fecosterol [lipid particle]

2264. fecosterol transport, ER membrane-lipid particle (reversible)
   fecosterol [lipid particle] → fecosterol [endoplasmic reticulum membrane]

2265. fecosterol transport, cytoplasm-ER membrane (reversible)
   fecosterol [endoplasmic reticulum membrane] → fecosterol [cytoplasm]

2266. fecosterol transport (reversible)
   fecosterol [cytoplasm] → fecosterol [extracellular]
   Genes: PDR11 [YIL013C] or AUS1 [YOR011W]

2267. fecosterol transport (reversible)
   fecosterol [cytoplasm] → fecosterol [cell envelope]
   Genes: PDR11 [YIL013C] or AUS1 [YOR011W]

2268. fecosterol transport
   fecosterol [cell envelope] → fecosterol [cytoplasm]
   Genes: PDR11 [YIL013C] or AUS1 [YOR011W]

2269. folic acid transport
   folate [extracellular] → folate [cytoplasm]

2270. folic acid transport (reversible)
   folate [cytoplasm] → folate [extracellular]

2271. glycero-3-phospho-1-inositol transport
   1-(sn-glycero-3-phospho)-1D-myo-inositol [extracellular] → 1-(sn-glycero-3-phospho)-1D-myo-inositol [cytoplasm]
   Genes: GIT1 [YCR098C]

2272. glycero-3-phospho-1-inositol transport (reversible)
   1-(sn-glycero-3-phospho)-1D-myo-inositol [cytoplasm] → 1-(sn-glycero-3-phospho)-1D-myo-inositol [extracellular]
   Genes: GIT1 [YCR098C]

2273. 1-(sn-glycero-3-phospho)-1D-myo-inositol transport, cell envelope-cytoplasm (reversible)
   1-(sn-glycero-3-phospho)-1D-myo-inositol [cytoplasm] → 1-(sn-glycero-3-phospho)-1D-myo-inositol [cell envelope]

2274. 1-(sn-glycero-3-phospho)-1D-myo-inositol transport, cell envelope-cytoplasm
   1-(sn-glycero-3-phospho)-1D-myo-inositol [cell envelope] → 1-(sn-glycero-3-phospho)-1D-myo-inositol [cytoplasm]

2275. glycero-3-phosphocholine transport
   sn-glycero-3-phosphocholine [extracellular] → sn-glycero-3-phosphocholine [cytoplasm]
   Genes: GIT1 [YCR098C]

2276. glycero-3-phosphocholine transport (reversible)
   sn-glycero-3-phosphocholine [cytoplasm] → sn-glycero-3-phosphocholine [extracellular]
   Genes: GIT1 [YCR098C]

2277. sn-glycero-3-phosphocholine transport, ER membrane-cytoplasm (reversible)
   sn-glycero-3-phosphocholine [cytoplasm] → sn-glycero-3-phosphocholine [endoplasmic reticulum membrane]

2278. sn-glycero-3-phosphocholine transport, ER membrane-cytoplasm
   sn-glycero-3-phosphocholine [endoplasmic reticulum membrane] → sn-glycero-3-phosphocholine [cytoplasm]

2279. sn-glycero-3-phosphocholine transport, cell envelope-cytoplasm (reversible)
   sn-glycero-3-phosphocholine [cytoplasm] → sn-glycero-3-phosphocholine [cell envelope]

2280. sn-glycero-3-phosphocholine transport, cell envelope-cytoplasm
   sn-glycero-3-phosphocholine [cell envelope] → sn-glycero-3-phosphocholine [cytoplasm]

2281. glycerol transport
   glycerol [extracellular] + H+ [extracellular] → glycerol [cytoplasm] + H+ [cytoplasm]
   Genes: STL1 [YDR536W] or GUP1 [YGL084C] or GUP2 [YPL189W]

2282. glycerol transport via channel
   glycerol [cytoplasm] → glycerol [extracellular]
   Genes: AQY3 [YFL054C] or FPS1 [YLL043W]

2283. glycerol transport, lipid particle-cytoplasm (reversible)
   glycerol [cytoplasm] → glycerol [lipid particle]

2284. glycerol transport, lipid particle-cytoplasm
   glycerol [lipid particle] → glycerol [cytoplasm]

2285. guanine transport
   guanine [extracellular] + H+ [extracellular] → guanine [cytoplasm] + H+ [cytoplasm]
   Genes: FCY2 [YER056C] or FCY21 [YER060W] or FCY22 [YER060W-A] or TPN1 [YGL186C]

2286. guanine transport
   guanine [cytoplasm] → guanine [mitochondrion]

2287. guanine transport (reversible)
   guanine [mitochondrion] → guanine [cytoplasm]

2288. guanine transport (reversible)
   guanine [cytoplasm] + H+ [cytoplasm] → guanine [extracellular] + H+ [extracellular]
   Genes: FCY2 [YER056C] or FCY21 [YER060W] or FCY22 [YER060W-A] or TPN1 [YGL186C]

2289. isopentenyl diphosphate transport
   isopentenyl diphosphate [cytoplasm] → isopentenyl diphosphate [mitochondrion]

2290. isopentenyl diphosphate transport (reversible)
   isopentenyl diphosphate [mitochondrion] → isopentenyl diphosphate [cytoplasm]

2291. L-arganine transport
   H+ [extracellular] + L-arginine [extracellular] → H+ [cytoplasm] + L-arginine [cytoplasm]
   Genes: CAN1 [YEL063C] or GAP1 [YKR039W] or ALP1 [YNL270C]

2292. L-arganine transport
   H+ [vacuole] + L-arginine [cytoplasm] → H+ [cytoplasm] + L-arginine [vacuole]
   Genes: YPQ1 [YOL092W] or VBA2 [YBR293W]

2293. Probable vacuolar amino acid transporter YPQ3 (PQ-loop repeat-containing protein 3) (Protein RTC2) (Restriction of telomere capping protein 2)
   L-arginine [vacuole] → L-arginine [cytoplasm]
   Genes: RTC2 [YBR147W] or YPQ2 [YDR352W]

2294. arginine transport
   H+ [cytoplasm] + L-arginine [cytoplasm] → H+ [mitochondrion] + L-arginine [mitochondrion]

2295. L-arganine transport (reversible)
   H+ [cytoplasm] + L-arginine [cytoplasm] → H+ [extracellular] + L-arginine [extracellular]
   Genes: CAN1 [YEL063C] or GAP1 [YKR039W] or ALP1 [YNL270C]

2296. Probable vacuolar amino acid transporter YPQ3 (PQ-loop repeat-containing protein 3) (Protein RTC2) (Restriction of telomere capping protein 2) (reversible)
   L-arginine [cytoplasm] → L-arginine [vacuole]
   Genes: RTC2 [YBR147W] or YPQ2 [YDR352W]

2297. L-asparagine transport
   H+ [extracellular] + L-asparagine [extracellular] → H+ [cytoplasm] + L-asparagine [cytoplasm]
   Genes: AGP1 [YCL025C] or GNP1 [YDR508C] or GAP1 [YKR039W] or DIP5 [YPL265W]

2298. L-asparagine transport
   H+ [vacuole] + L-asparagine [cytoplasm] → H+ [cytoplasm] + L-asparagine [vacuole]
   Genes: AVT1 [YJR001W]

2299. asparagine transport
   L-asparagine [cytoplasm] → L-asparagine [mitochondrion]

2300. L-asparagine transport (reversible)
   H+ [cytoplasm] + L-asparagine [cytoplasm] → H+ [extracellular] + L-asparagine [extracellular]
   Genes: AGP1 [YCL025C] or GNP1 [YDR508C] or GAP1 [YKR039W] or DIP5 [YPL265W]

2301. L-cystine transport
   H+ [extracellular] + L-cysteine [extracellular] → H+ [cytoplasm] + L-cysteine [cytoplasm]
   Genes: BAP2 [YBR068C] or TAT1 [YBR069C] or AGP1 [YCL025C] or BAP3 [YDR046C] or GNP1 [YDR508C] or GAP1 [YKR039W] or TAT2 [YOL020W]

2302. L-cystine transport (reversible)
   H+ [cytoplasm] + L-cysteine [cytoplasm] → H+ [extracellular] + L-cysteine [extracellular]
   Genes: BAP2 [YBR068C] or TAT1 [YBR069C] or AGP1 [YCL025C] or BAP3 [YDR046C] or GNP1 [YDR508C] or GAP1 [YKR039W] or TAT2 [YOL020W]

2303. L-glutamine transport
   H+ [vacuole] + L-glutamine [cytoplasm] → H+ [cytoplasm] + L-glutamine [vacuole]
   Genes: AVT1 [YJR001W]

2304. L-glutamine transport
   H+ [extracellular] + L-glutamine [extracellular] → H+ [cytoplasm] + L-glutamine [cytoplasm]
   Genes: AGP1 [YCL025C] or GNP1 [YDR508C] or GAP1 [YKR039W] or DIP5 [YPL265W]

2305. L-glutamine transport
   L-glutamine [cytoplasm] → L-glutamine [nucleus]

2306. L-glutamine transport (reversible)
   L-glutamine [nucleus] → L-glutamine [cytoplasm]

2307. L-glutamine transport (reversible)
   H+ [cytoplasm] + L-glutamine [cytoplasm] → H+ [extracellular] + L-glutamine [extracellular]
   Genes: AGP1 [YCL025C] or GNP1 [YDR508C] or GAP1 [YKR039W] or DIP5 [YPL265W]

2308. L-histidine transport, vacuolar
   H+ [vacuole] + L-histidine [cytoplasm] → H+ [cytoplasm] + L-histidine [vacuole]
   Genes: YPQ1 [YOL092W] or VBA2 [YBR293W] or VBA3 [YCL069W] or VBA1 [YMR088C]

2309. Probable vacuolar amino acid transporter YPQ3 (PQ-loop repeat-containing protein 3) (Protein RTC2) (Restriction of telomere capping protein 2)
   L-histidine [vacuole] → L-histidine [cytoplasm]
   Genes: RTC2 [YBR147W] or YPQ2 [YDR352W]

2310. L-histidine transport, mitochondrial
   L-histidine [cytoplasm] → L-histidine [mitochondrion]

2311. L-histidine transport (reversible)
   H+ [cytoplasm] + L-histidine [cytoplasm] → H+ [extracellular] + L-histidine [extracellular]
   Genes: TAT1 [YBR069C] or HIP1 [YGR191W] or GAP1 [YKR039W]

2312. L-histidine transport
   H+ [extracellular] + L-histidine [extracellular] → H+ [cytoplasm] + L-histidine [cytoplasm]
   Genes: TAT1 [YBR069C] or HIP1 [YGR191W] or GAP1 [YKR039W]

2313. Probable vacuolar amino acid transporter YPQ3 (PQ-loop repeat-containing protein 3) (Protein RTC2) (Restriction of telomere capping protein 2) (reversible)
   L-histidine [cytoplasm] → L-histidine [vacuole]
   Genes: RTC2 [YBR147W] or YPQ2 [YDR352W]

2314. L-leucine transport, vacuoluar
   H+ [vacuole] + L-leucine [cytoplasm] → H+ [cytoplasm] + L-leucine [vacuole]
   Genes: AVT1 [YJR001W]

2315. L-leucine transport
   H+ [extracellular] + L-leucine [extracellular] → H+ [cytoplasm] + L-leucine [cytoplasm]
   Genes: BAP2 [YBR068C] or TAT1 [YBR069C] or AGP1 [YCL025C] or BAP3 [YDR046C] or GNP1 [YDR508C] or GAP1 [YKR039W]

2316. L-leucine transport (reversible)
   H+ [cytoplasm] + L-leucine [cytoplasm] → H+ [extracellular] + L-leucine [extracellular]
   Genes: BAP2 [YBR068C] or TAT1 [YBR069C] or AGP1 [YCL025C] or BAP3 [YDR046C] or GNP1 [YDR508C] or GAP1 [YKR039W]

2317. L-lysine transport
   H+ [vacuole] + L-lysine [cytoplasm] → H+ [cytoplasm] + L-lysine [vacuole]
   Genes: YPQ1 [YOL092W] or VBA2 [YBR293W] or VBA3 [YCL069W] or VBA1 [YMR088C]

2318. Probable vacuolar amino acid transporter YPQ3 (PQ-loop repeat-containing protein 3) (Protein RTC2) (Restriction of telomere capping protein 2)
   L-lysine [vacuole] → L-lysine [cytoplasm]
   Genes: RTC2 [YBR147W] or YPQ2 [YDR352W]

2319. lysine transport
   L-lysine [cytoplasm] → L-lysine [mitochondrion]

2320. L-lysine transport (reversible)
   H+ [cytoplasm] + L-lysine [cytoplasm] → H+ [extracellular] + L-lysine [extracellular]
   Genes: GAP1 [YKR039W] or LYP1 [YNL268W]

2321. L-lysine transport
   H+ [extracellular] + L-lysine [extracellular] → H+ [cytoplasm] + L-lysine [cytoplasm]
   Genes: GAP1 [YKR039W] or LYP1 [YNL268W]

2322. Probable vacuolar amino acid transporter YPQ3 (PQ-loop repeat-containing protein 3) (Protein RTC2) (Restriction of telomere capping protein 2) (reversible)
   L-lysine [cytoplasm] → L-lysine [vacuole]
   Genes: RTC2 [YBR147W] or YPQ2 [YDR352W]

2323. L-phenylalanine transport
   H+ [extracellular] + L-phenylalanine [extracellular] → H+ [cytoplasm] + L-phenylalanine [cytoplasm]
   Genes: BAP2 [YBR068C] or AGP1 [YCL025C] or BAP3 [YDR046C] or GAP1 [YKR039W] or TAT2 [YOL020W]

2324. phenylalanine transport
   L-phenylalanine [cytoplasm] → L-phenylalanine [mitochondrion]

2325. L-phenylalanine transport (reversible)
   H+ [cytoplasm] + L-phenylalanine [cytoplasm] → H+ [extracellular] + L-phenylalanine [extracellular]
   Genes: BAP2 [YBR068C] or AGP1 [YCL025C] or BAP3 [YDR046C] or GAP1 [YKR039W] or TAT2 [YOL020W]

2326. L-proline transport
   H+ [extracellular] + L-proline [extracellular] → H+ [cytoplasm] + L-proline [cytoplasm]
   Genes: GAP1 [YKR039W] or PUT4 [YOR348C]

2327. L-proline transport
   L-proline [cytoplasm] → L-proline [mitochondrion]

2328. L-proline transport (reversible)
   L-proline [mitochondrion] → L-proline [cytoplasm]

2329. L-proline transport (reversible)
   H+ [cytoplasm] + L-proline [cytoplasm] → H+ [extracellular] + L-proline [extracellular]
   Genes: GAP1 [YKR039W] or PUT4 [YOR348C]

2330. L-proline:tRNA(Pro) ligase (AMP-forming) (No1)
   ATP [mitochondrion] + L-proline [mitochondrion] + tRNA(Pro) [mitochondrion] + 4.96032e-05 prot_P39965 [cytoplasm] → AMP [mitochondrion] + diphosphate [mitochondrion] + Pro-tRNA(Pro) [mitochondrion]
   Genes: AIM10 [YER087W]

2331. L-serine transport
   H+ [extracellular] + L-serine [extracellular] → H+ [cytoplasm] + L-serine [cytoplasm]
   Genes: AGP1 [YCL025C] or GNP1 [YDR508C] or AGP3 [YFL055W] or GAP1 [YKR039W] or DIP5 [YPL265W] or TMS1 [YDR105C]

2332. L-serine transport
   L-serine [cytoplasm] → L-serine [endoplasmic reticulum]

2333. L-serine transport (reversible)
   L-serine [endoplasmic reticulum] → L-serine [cytoplasm]

2334. serine transport
   L-serine [cytoplasm] → L-serine [mitochondrion]

2335. serine transport (reversible)
   L-serine [mitochondrion] → L-serine [cytoplasm]

2336. L-serine transport, cytoplasm-ER membrane
   L-serine [cytoplasm] → L-serine [endoplasmic reticulum membrane]

2337. L-serine transport, cytoplasm-ER membrane (reversible)
   L-serine [endoplasmic reticulum membrane] → L-serine [cytoplasm]

2338. L-serine transport (reversible)
   H+ [cytoplasm] + L-serine [cytoplasm] → H+ [extracellular] + L-serine [extracellular]
   Genes: AGP1 [YCL025C] or GNP1 [YDR508C] or AGP3 [YFL055W] or GAP1 [YKR039W] or DIP5 [YPL265W] or TMS1 [YDR105C]

2339. L-threonine transport
   H+ [extracellular] + L-threonine [extracellular] → H+ [cytoplasm] + L-threonine [cytoplasm]
   Genes: TAT1 [YBR069C] or AGP1 [YCL025C] or BAP3 [YDR046C] or GNP1 [YDR508C] or GAP1 [YKR039W]

2340. threonine transport
   L-threonine [cytoplasm] → L-threonine [mitochondrion]

2341. L-threonine transport, vacuoluar
   L-threonine [cytoplasm] → L-threonine [vacuole]

2342. L-threonine transport, vacuoluar (reversible)
   L-threonine [vacuole] → L-threonine [cytoplasm]

2343. L-threonine transport (reversible)
   H+ [cytoplasm] + L-threonine [cytoplasm] → H+ [extracellular] + L-threonine [extracellular]
   Genes: TAT1 [YBR069C] or AGP1 [YCL025C] or BAP3 [YDR046C] or GNP1 [YDR508C] or GAP1 [YKR039W]

2344. L-tryptophan transport
   H+ [extracellular] + L-tryptophan [extracellular] → H+ [cytoplasm] + L-tryptophan [cytoplasm]
   Genes: BAP2 [YBR068C] or TAT1 [YBR069C] or BAP3 [YDR046C] or GAP1 [YKR039W] or TAT2 [YOL020W]

2345. tryptophan transport
   L-tryptophan [cytoplasm] → L-tryptophan [mitochondrion]

2346. L-tryptophan transport (reversible)
   H+ [cytoplasm] + L-tryptophan [cytoplasm] → H+ [extracellular] + L-tryptophan [extracellular]
   Genes: BAP2 [YBR068C] or TAT1 [YBR069C] or BAP3 [YDR046C] or GAP1 [YKR039W] or TAT2 [YOL020W]

2347. L-tyrosine transport
   H+ [vacuole] + L-tyrosine [cytoplasm] → H+ [cytoplasm] + L-tyrosine [vacuole]
   Genes: VBA2 [YBR293W] or AVT1 [YJR001W]

2348. L-tyrosine transport
   H+ [extracellular] + L-tyrosine [extracellular] → H+ [cytoplasm] + L-tyrosine [cytoplasm]
   Genes: BAP2 [YBR068C] or TAT1 [YBR069C] or AGP1 [YCL025C] or BAP3 [YDR046C] or GAP1 [YKR039W] or TAT2 [YOL020W]

2349. tyrosine transport
   L-tyrosine [cytoplasm] → L-tyrosine [mitochondrion]

2350. tyrosine transport
   L-tyrosine [cytoplasm] → L-tyrosine [peroxisome]

2351. tyrosine transport (reversible)
   L-tyrosine [peroxisome] → L-tyrosine [cytoplasm]

2352. L-tyrosine transport (reversible)
   H+ [cytoplasm] + L-tyrosine [cytoplasm] → H+ [extracellular] + L-tyrosine [extracellular]
   Genes: BAP2 [YBR068C] or TAT1 [YBR069C] or AGP1 [YCL025C] or BAP3 [YDR046C] or GAP1 [YKR039W] or TAT2 [YOL020W]

2353. L-valine transport
   H+ [extracellular] + L-valine [extracellular] → H+ [cytoplasm] + L-valine [cytoplasm]
   Genes: BAP2 [YBR068C] or TAT1 [YBR069C] or AGP1 [YCL025C] or BAP3 [YDR046C] or GAP1 [YKR039W]

2354. valine transport
   L-valine [cytoplasm] → L-valine [mitochondrion]

2355. valine transport (reversible)
   L-valine [mitochondrion] → L-valine [cytoplasm]

2356. L-valine transport (reversible)
   H+ [cytoplasm] + L-valine [cytoplasm] → H+ [extracellular] + L-valine [extracellular]
   Genes: BAP2 [YBR068C] or TAT1 [YBR069C] or AGP1 [YCL025C] or BAP3 [YDR046C] or GAP1 [YKR039W]

2357. lanosterol transport
   lanosterol [extracellular] → lanosterol [cytoplasm]
   Genes: PDR11 [YIL013C] or AUS1 [YOR011W]

2358. lanosterol transport, cytoplasm-ER membrane
   lanosterol [cytoplasm] → lanosterol [endoplasmic reticulum membrane]

2359. lanosterol transport, ER membrane-lipid particle
   lanosterol [endoplasmic reticulum membrane] → lanosterol [lipid particle]

2360. lanosterol transport, ER membrane-lipid particle (reversible)
   lanosterol [lipid particle] → lanosterol [endoplasmic reticulum membrane]

2361. lanosterol transport, cytoplasm-ER membrane (reversible)
   lanosterol [endoplasmic reticulum membrane] → lanosterol [cytoplasm]

2362. lanosterol transport (reversible)
   lanosterol [cytoplasm] → lanosterol [extracellular]
   Genes: PDR11 [YIL013C] or AUS1 [YOR011W]

2363. nicotinate transport
   nicotinate [extracellular] → nicotinate [cytoplasm]
   Genes: TNA1 [YGR260W]

2364. nicotinate transport (reversible)
   nicotinate [cytoplasm] → nicotinate [extracellular]
   Genes: TNA1 [YGR260W]

2365. pantothenate transport
   (R)-pantothenate [extracellular] + H+ [extracellular] → (R)-pantothenate [cytoplasm] + H+ [cytoplasm]
   Genes: FEN2 [YCR028C]

2366. pantothenate transport (reversible)
   (R)-pantothenate [cytoplasm] + H+ [cytoplasm] → (R)-pantothenate [extracellular] + H+ [extracellular]
   Genes: FEN2 [YCR028C]

2367. pentaprenyl diphosphate transport
   pentaprenyl diphosphate [cytoplasm] → pentaprenyl diphosphate [mitochondrion]

2368. pentaprenyl diphosphate transport (reversible)
   pentaprenyl diphosphate [mitochondrion] → pentaprenyl diphosphate [cytoplasm]

2369. potassium transport
   H+ [extracellular] + potassium [extracellular] → H+ [cytoplasm] + potassium [cytoplasm]
   Genes: NHX1 [YDR456W] or TRK1 [YJL129C]

2370. potassium transport (reversible)
   H+ [cytoplasm] + potassium [cytoplasm] → H+ [extracellular] + potassium [extracellular]
   Genes: NHX1 [YDR456W] or TRK1 [YJL129C]

2371. Vacuolar cation-chloride cotransporter 1 (Vacuolar homolog of CCC family protein 1) (reversible), EC 3.6.3.7
   potassium [cytoplasm] + sodium [cytoplasm] + chloride [cytoplasm] → sodium [vacuole] + potassium [vacuole] + chloride [vacuole]
   Genes: VHC1 [YBR235W]

2372. Vacuolar cation-chloride cotransporter 1 (Vacuolar homolog of CCC family protein 1), EC 3.6.3.7
   sodium [vacuole] + potassium [vacuole] + chloride [vacuole] → potassium [cytoplasm] + sodium [cytoplasm] + chloride [cytoplasm]
   Genes: VHC1 [YBR235W]

2373. Anion/proton exchange transporter GEF1 (CLC protein GEF1) (ClC-A) (ClC-Y1) (Voltage-gated chloride channel) [Cleaved into: GEF1 N-terminal; GEF1 C-terminal] (reversible)
   chloride [cytoplasm] → chloride [Golgi]
   Genes: GEF1 [YJR040W]

Subsystem: Transport